Transport, periplasmatic in Escherichia coli KTE16 (part 4 of 5)
Subsystem of AGORA2 Escherichia coli KTE16, a genome-scale metabolic model of Escherichia coli KTE16, version 2.01. It holds 1142 reactions.

681. Glucuronate transport in via proton symport Ketoprofen Glucuronide, periplasmatic
   proton [periplasm] + Ketoprofen Glucuronide [periplasm] => proton [cytosol] + Ketoprofen Glucuronide [cytosol]

682. beta-glucuronidase reaction product export Ketoprofen (2-(3-Benzoylphenyl)Propionic Acid), periplasmatic
   Ketoprofen (2-(3-Benzoylphenyl)Propionic Acid) [cytosol] => Ketoprofen (2-(3-Benzoylphenyl)Propionic Acid) [periplasm]

683. Ketoprofen (2-(3-Benzoylphenyl)Propionic Acid) diffusion extracellular to periplasm
   Ketoprofen (2-(3-Benzoylphenyl)Propionic Acid) [extracellular space] <=> Ketoprofen (2-(3-Benzoylphenyl)Propionic Acid) [periplasm]

684. potassium diffusion extracellular to periplasm
   potassium [extracellular space] <=> potassium [periplasm]

685. potassium transport via uniport reversible (facilitated diffusion), periplasmatic
   potassium [periplasm] <=> potassium [cytosol]

686. potassium proton antiporter irreversible, periplasmatic
   proton [periplasm] + potassium [cytosol] => proton [cytosol] + potassium [periplasm]

687. Lactulose diffusion extracellular to periplasm
   Lactulose [extracellular space] <=> Lactulose [periplasm]

688. Lactulose transport via proton symport, periplasmatic
   proton [periplasm] + Lactulose [periplasm] <=> proton [cytosol] + Lactulose [cytosol]

689. D-lactate diffusion extracellular to periplasm
   D-lactate [extracellular space] <=> D-lactate [periplasm]

690. D-Lactate Transport via Proton Symport, periplasmatic
   proton [periplasm] + D-lactate [periplasm] <=> proton [cytosol] + D-lactate [cytosol]

691. L-lactate diffusion extracellular to periplasm
   L-lactate [extracellular space] <=> L-lactate [periplasm]

692. L-Lactate Reversible Transport via Proton Symport, periplasmatic
   proton [periplasm] + L-lactate [periplasm] <=> proton [cytosol] + L-lactate [cytosol]

693. Lactose diffusion extracellular to periplasm
   Lactose [extracellular space] <=> Lactose [periplasm]

694. lactose transport via ABC system (import), periplasmatic
   ATP [cytosol] + Water [cytosol] + Lactose [periplasm] => ADP [cytosol] + proton [cytosol] + Lactose [cytosol] + hydrogenphosphate [cytosol]

695. Lactose transport via proton symport, periplasmatic
   proton [periplasm] + Lactose [periplasm] <=> proton [cytosol] + Lactose [cytosol]

696. L-cysteate(1-) diffusion extracellular to periplasm
   L-cysteate(1-) [extracellular space] <=> L-cysteate(1-) [periplasm]

697. L-cysteate transport via ABC system, periplasmatic
   L-cysteate(1-) [periplasm] + ATP [cytosol] + Water [cytosol] => L-cysteate(1-) [cytosol] + ADP [cytosol] + proton [cytosol] + hydrogenphosphate [cytosol]

698. L-leucine diffusion extracellular to periplasm
   L-leucine [extracellular space] <=> L-leucine [periplasm]

699. L-leucine transport via ABC system, periplasmatic
   ATP [cytosol] + Water [cytosol] + L-leucine [periplasm] => ADP [cytosol] + proton [cytosol] + L-leucine [cytosol] + hydrogenphosphate [cytosol]

700. L-leucine reversible transport via proton symport, periplasmatic
   proton [periplasm] + L-leucine [periplasm] <=> proton [cytosol] + L-leucine [cytosol]

701. beta-glucuronidase reaction product export Losartan-E3174/ losartan-M6, periplasmatic
   Losartan-E3174/ losartan-M6 [cytosol] => Losartan-E3174/ losartan-M6 [periplasm]

702. Losartan-E3174/ losartan-M6 diffusion extracellular to periplasm
   Losartan-E3174/ losartan-M6 [extracellular space] <=> Losartan-E3174/ losartan-M6 [periplasm]

703. Losartan-N1-glucuronide diffusion extracellular to periplasm
   Losartan-N1-glucuronide [extracellular space] <=> Losartan-N1-glucuronide [periplasm]

704. Glucuronate transport in via proton symport Losartan-N1-glucuronide, periplasmatic
   proton [periplasm] + Losartan-N1-glucuronide [periplasm] => proton [cytosol] + Losartan-N1-glucuronide [cytosol]

705. Losartan-M4 (glucuronide derivative) diffusion extracellular to periplasm
   Losartan-M4 (glucuronide derivative) [extracellular space] <=> Losartan-M4 (glucuronide derivative) [periplasm]

706. Glucuronate transport in via proton symport Losartan-M4 (glucuronide derivative), periplasmatic
   proton [periplasm] + Losartan-M4 (glucuronide derivative) [periplasm] => proton [cytosol] + Losartan-M4 (glucuronide derivative) [cytosol]

707. Losartan-N2-glucuronide / Losartan-M7 diffusion extracellular to periplasm
   Losartan-N2-glucuronide / Losartan-M7 [extracellular space] <=> Losartan-N2-glucuronide / Losartan-M7 [periplasm]

708. Glucuronate transport in via proton symport Losartan-N2-glucuronide / Losartan-M7, periplasmatic
   proton [periplasm] + Losartan-N2-glucuronide / Losartan-M7 [periplasm] => proton [cytosol] + Losartan-N2-glucuronide / Losartan-M7 [cytosol]

709. beta-glucuronidase reaction product export Losartan, periplasmatic
   Losartan [cytosol] => Losartan [periplasm]

710. Losartan diffusion extracellular to periplasm
   Losartan [extracellular space] <=> Losartan [periplasm]

711. Glycodeoxycholic Acid diffusion extracellular to periplasm
   Glycodeoxycholic Acid [extracellular space] <=> Glycodeoxycholic Acid [periplasm]

712. Maltohexaose diffusion extracellular to periplasm
   Maltohexaose [extracellular space] <=> Maltohexaose [periplasm]

713. maltohexaose transport via ABC system, periplasmatic
   ATP [cytosol] + Water [cytosol] + Maltohexaose [periplasm] => ADP [cytosol] + proton [cytosol] + Maltohexaose [cytosol] + hydrogenphosphate [cytosol]

714. maltotriose diffusion extracellular to periplasm
   maltotriose [extracellular space] <=> maltotriose [periplasm]

715. Maltotriose transport via ABC system, periplasmatic, EC 3.6.3
   ATP [cytosol] + Water [cytosol] + maltotriose [periplasm] => ADP [cytosol] + proton [cytosol] + maltotriose [cytosol] + hydrogenphosphate [cytosol]

716. Maltose diffusion extracellular to periplasm
   Maltose [extracellular space] <=> Maltose [periplasm]

717. maltose transport via ABC system, periplasmatic, EC 3.6.3.19
   ATP [cytosol] + Water [cytosol] + Maltose [periplasm] => ADP [cytosol] + proton [cytosol] + Maltose [cytosol] + hydrogenphosphate [cytosol]

718. maltose transport via PEP:Pyr PTS, periplasmatic
   Maltose [periplasm] + Phosphoenolpyruvate [cytosol] => Maltose 6-phosphate [cytosol] + Pyruvate [cytosol]

719. (S)-malate(2-) diffusion extracellular to periplasm
   L-malate [extracellular space] <=> L-malate [periplasm]

720. Malate transport via proton symport (2 H), periplasmatic
   2 proton [periplasm] + L-malate [periplasm] => 2 proton [cytosol] + L-malate [cytosol]

721. L-malate reversible transport via proton symport, periplasmatic
   proton [periplasm] + L-malate [periplasm] <=> proton [cytosol] + L-malate [cytosol]

722. D-Mannose 6-phosphate diffusion extracellular to periplasm
   D-Mannose 6-phosphate [extracellular space] <=> D-Mannose 6-phosphate [periplasm]

723. Mannose-6-phosphate transport via phosphate antiport, periplasmatic
   D-Mannose 6-phosphate [periplasm] + 2 hydrogenphosphate [cytosol] => D-Mannose 6-phosphate [cytosol] + 2 hydrogenphosphate [periplasm]

724. mannotriose (beta-1,4) diffusion extracellular to periplasm
   mannotriose (beta-1,4) [extracellular space] <=> mannotriose (beta-1,4) [periplasm]

725. mannotriose transport via ABC transporter, periplasmatic
   ATP [cytosol] + Water [cytosol] + mannotriose (beta-1,4) [periplasm] => ADP [cytosol] + proton [cytosol] + mannotriose (beta-1,4) [cytosol] + hydrogenphosphate [cytosol]

726. D-Mannose diffusion extracellular to periplasm
   D-Mannose [extracellular space] <=> D-Mannose [periplasm]

727. mannose transport via ABC transporter, periplasmatic
   ATP [cytosol] + Water [cytosol] + D-Mannose [periplasm] => ADP [cytosol] + proton [cytosol] + D-Mannose [cytosol] + hydrogenphosphate [cytosol]

728. D-mannose transport via PEP:Pyr PTS, periplasmatic
   D-Mannose [periplasm] + Phosphoenolpyruvate [cytosol] => D-Mannose 6-phosphate [cytosol] + Pyruvate [cytosol]

729. Midazolam-Glucuronide diffusion extracellular to periplasm
   Midazolam-Glucuronide [extracellular space] <=> Midazolam-Glucuronide [periplasm]

730. Glucuronate transport in via proton symport Midazolam-glucuronide, periplasmatic
   proton [periplasm] + Midazolam-Glucuronide [periplasm] => proton [cytosol] + Midazolam-Glucuronide [cytosol]

731. Midazolam Glucuronide diffusion extracellular to periplasm
   Midazolam Glucuronide [extracellular space] <=> Midazolam Glucuronide [periplasm]

732. Glucuronate transport in via proton symport Midazolam Glucuronide, periplasmatic
   proton [periplasm] + Midazolam Glucuronide [periplasm] => proton [cytosol] + Midazolam Glucuronide [cytosol]

733. beta-glucuronidase reaction product export Midazolam, periplasmatic
   Midazolam [cytosol] => Midazolam [periplasm]

734. Midazolam diffusion extracellular to periplasm
   Midazolam [extracellular space] <=> Midazolam [periplasm]

735. methanol diffusion extracellular to periplasm
   methanol [extracellular space] <=> methanol [periplasm]

736. Methanol Diffusion, periplasmatic
   methanol [periplasm] <=> methanol [cytosol]

737. L-methionyl-L-alanine diffusion extracellular to periplasm
   L-methionyl-L-alanine [extracellular space] <=> L-methionyl-L-alanine [periplasm]

738. L-methionyl-L-alanine transport via ABC system, periplasmatic
   ATP [cytosol] + Water [cytosol] + L-methionyl-L-alanine [periplasm] => ADP [cytosol] + proton [cytosol] + L-methionyl-L-alanine [cytosol] + hydrogenphosphate [cytosol]

739. L-methionine-R-sulfoxide diffusion extracellular to periplasm
   L-methionine-R-sulfoxide [extracellular space] <=> L-methionine-R-sulfoxide [periplasm]

740. L-methionine R-oxide transport via ABC system, periplasmatic
   ATP [cytosol] + Water [cytosol] + L-methionine-R-sulfoxide [periplasm] => ADP [cytosol] + proton [cytosol] + L-methionine-R-sulfoxide [cytosol] + hydrogenphosphate [cytosol]

741. L-Methionine Sulfoxide diffusion extracellular to periplasm
   L-Methionine Sulfoxide [extracellular space] <=> L-Methionine Sulfoxide [periplasm]

742. L-methionine S-oxide transport via ABC system, periplasmatic
   ATP [cytosol] + Water [cytosol] + L-Methionine Sulfoxide [periplasm] => ADP [cytosol] + proton [cytosol] + L-Methionine Sulfoxide [cytosol] + hydrogenphosphate [cytosol]

743. D-Methionine diffusion extracellular to periplasm
   D-Methionine [extracellular space] <=> D-Methionine [periplasm]

744. D-methionine transport via ABC system, periplasmatic
   ATP [cytosol] + Water [cytosol] + D-Methionine [periplasm] => ADP [cytosol] + proton [cytosol] + D-Methionine [cytosol] + hydrogenphosphate [cytosol]

745. L-methionine diffusion extracellular to periplasm
   L-methionine [extracellular space] <=> L-methionine [periplasm]

746. magnesium diffusion extracellular to periplasm
   magnesium [extracellular space] <=> magnesium [periplasm]

747. magnesium transport via ABC system, periplasmatic
   ATP [cytosol] + Water [cytosol] + magnesium [periplasm] => ADP [cytosol] + proton [cytosol] + magnesium [cytosol] + hydrogenphosphate [cytosol]

748. magnesium transport in/out via permease (no H+), periplasmatic
   magnesium [cytosol] <=> magnesium [periplasm]

749. Misonidazole Glucuronide diffusion extracellular to periplasm
   Misonidazole Glucuronide [extracellular space] <=> Misonidazole Glucuronide [periplasm]

750. Glucuronate transport in via proton symport Misonidazole Glucuronide, periplasmatic
   proton [periplasm] + Misonidazole Glucuronide [periplasm] => proton [cytosol] + Misonidazole Glucuronide [cytosol]

751. beta-glucuronidase reaction product export Misonidazole, periplasmatic
   Misonidazole [cytosol] => Misonidazole [periplasm]

752. Misonidazole diffusion extracellular to periplasm
   Misonidazole [extracellular space] <=> Misonidazole [periplasm]

753. Menaquinone Secretion/ Uptake (Menaquinone 8), periplasmatic
   Menaquinone 8 [cytosol] <=> Menaquinone 8 [periplasm]

754. Menaquinone 8 diffusion extracellular to periplasm
   Menaquinone 8 [extracellular space] <=> Menaquinone 8 [periplasm]

755. Mn2+ diffusion extracellular to periplasm
   Mn2+ [extracellular space] <=> Mn2+ [periplasm]

756. manganese transport via ABC system, periplasmatic
   ATP [cytosol] + Water [cytosol] + Mn2+ [periplasm] => ADP [cytosol] + proton [cytosol] + Mn2+ [cytosol] + hydrogenphosphate [cytosol]

757. manganese transport in via proton symport, periplasmatic
   proton [periplasm] + Mn2+ [periplasm] => proton [cytosol] + Mn2+ [cytosol]

758. D-Mannitol diffusion extracellular to periplasm
   D-Mannitol [extracellular space] <=> D-Mannitol [periplasm]

759. mannitol transport via PEP:Pyr PTS, periplasmatic
   D-Mannitol [periplasm] + Phosphoenolpyruvate [cytosol] => D-Mannitol 1-phosphate [cytosol] + Pyruvate [cytosol]

760. 3-(n-Morpholino)Propanesulfonic Acid diffusion extracellular to periplasm
   3-(n-Morpholino)Propanesulfonic Acid [extracellular space] <=> 3-(n-Morpholino)Propanesulfonic Acid [periplasm]

761. MOPS transport via ABC system, periplasmatic
   ATP [cytosol] + Water [cytosol] + 3-(n-Morpholino)Propanesulfonic Acid [periplasm] => ADP [cytosol] + proton [cytosol] + 3-(n-Morpholino)Propanesulfonic Acid [cytosol] + hydrogenphosphate [cytosol]

762. Menaquinone 7 secretion, periplasmatic
   Menaquinone 7 [cytosol] => Menaquinone 7 [periplasm]

763. Menaquinone 7 diffusion extracellular to periplasm
   Menaquinone 7 [extracellular space] <=> Menaquinone 7 [periplasm]

764. Morphine 3-Glucuronide diffusion extracellular to periplasm
   Morphine 3-Glucuronide [extracellular space] <=> Morphine 3-Glucuronide [periplasm]

765. Glucuronate transport in via proton symport Morphine 3-Glucuronide, periplasmatic
   proton [periplasm] + Morphine 3-Glucuronide [periplasm] => proton [cytosol] + Morphine 3-Glucuronide [cytosol]

766. Morphine 6-Glucuronide diffusion extracellular to periplasm
   Morphine 6-Glucuronide [extracellular space] <=> Morphine 6-Glucuronide [periplasm]

767. Glucuronate transport in via proton symport Morphine 6-Glucuronide, periplasmatic
   proton [periplasm] + Morphine 6-Glucuronide [periplasm] => proton [cytosol] + Morphine 6-Glucuronide [cytosol]

768. beta-glucuronidase reaction product export Morphine, periplasmatic
   Morphine [cytosol] => Morphine [periplasm]

769. Morphine diffusion extracellular to periplasm
   Morphine [extracellular space] <=> Morphine [periplasm]

770. methanesulfonate diffusion extracellular to periplasm
   methanesulfonate [extracellular space] <=> methanesulfonate [periplasm]

771. methanesulfonate transport via ABC system (periplasm), periplasmatic
   ATP [cytosol] + Water [cytosol] + methanesulfonate [periplasm] => ADP [cytosol] + proton [cytosol] + methanesulfonate [cytosol] + hydrogenphosphate [cytosol]

772. Transport of Thf, Extracellular , periplasmatic
   5-Methyltetrahydrofolate [cytosol] => 5-Methyltetrahydrofolate [periplasm]

773. Metronidazole Beta-D-Glucuronide diffusion extracellular to periplasm
   Metronidazole Beta-D-Glucuronide [extracellular space] <=> Metronidazole Beta-D-Glucuronide [periplasm]

774. Glucuronate transport in via proton symport Metronidazole Beta-D-Glucuronide, periplasmatic
   proton [periplasm] + Metronidazole Beta-D-Glucuronide [periplasm] => proton [cytosol] + Metronidazole Beta-D-Glucuronide [cytosol]

775. beta-glucuronidase reaction product export Metronidazole, periplasmatic
   Metronidazole [cytosol] => Metronidazole [periplasm]

776. Metronidazole diffusion extracellular to periplasm
   Metronidazole [extracellular space] <=> Metronidazole [periplasm]

777. Sodium diffusion extracellular to periplasm
   Sodium [extracellular space] <=> Sodium [periplasm]

778. Nicotinic acid transport by proton symport reversible, periplasmatic
   proton [cytosol] + Nicotinate [cytosol] <=> proton [periplasm] + Nicotinate [periplasm]

779. Nicotinate diffusion extracellular to periplasm
   Nicotinate [extracellular space] <=> Nicotinate [periplasm]

780. Sodium Proton Antiporter (H:Na Is 1:1), periplasmatic
   proton [periplasm] + Sodium [cytosol] <=> proton [cytosol] + Sodium [periplasm]

781. Nicotinamide transport by proton symport reversible, periplasmatic
   proton [cytosol] + Nicotinamide [cytosol] <=> proton [periplasm] + Nicotinamide [periplasm]

782. Nicotinamide diffusion extracellular to periplasm
   Nicotinamide [extracellular space] <=> Nicotinamide [periplasm]

783. Nitrosochloramphenicol diffusion extracellular to periplasm
   Nitrosochloramphenicol [extracellular space] <=> Nitrosochloramphenicol [periplasm]

784. Transport of Ammonium ion, periplasmatic
   Ammonium [periplasm] <=> Ammonium [cytosol]

785. Ammonium diffusion extracellular to periplasm
   Ammonium [extracellular space] <=> Ammonium [periplasm]

786. NMN diffusion extracellular to periplasm
   NMN [extracellular space] <=> NMN [periplasm]

787. NMN permease, periplasmatic
   NMN [periplasm] => NMN [cytosol]

788. Nitrite diffusion extracellular to periplasm
   Nitrite [extracellular space] <=> Nitrite [periplasm]

789. nitrite transport in via proton symport, irreversible, periplasmatic
   proton [periplasm] + Nitrite [periplasm] => proton [cytosol] + Nitrite [cytosol]

790. nitrate transport in via nitrite antiport, periplasmatic
   Nitrite [cytosol] + Nitrate [periplasm] => Nitrite [periplasm] + Nitrate [cytosol]

791. Nitrate diffusion extracellular to periplasm
   Nitrate [extracellular space] <=> Nitrate [periplasm]

792. nitrate transport via ABC system, periplasmatic, EC 3.6.3.26
   ATP [cytosol] + Water [cytosol] + Nitrate [periplasm] => ADP [cytosol] + proton [cytosol] + Nitrate [cytosol] + hydrogenphosphate [cytosol]

793. nitrate transport in via proton symport, periplasmatic
   proton [periplasm] + Nitrate [periplasm] => proton [cytosol] + Nitrate [cytosol]

794. Nisoldipine (M5) Glucuronide diffusion extracellular to periplasm
   Nisoldipine (M5) Glucuronide [extracellular space] <=> Nisoldipine (M5) Glucuronide [periplasm]

795. Glucuronate transport in via proton symport Nisoldipine (M5) Glucuronide, periplasmatic
   proton [periplasm] + Nisoldipine (M5) Glucuronide [periplasm] => proton [cytosol] + Nisoldipine (M5) Glucuronide [cytosol]

796. beta-glucuronidase reaction product export Nisoldipine (M5), periplasmatic
   Nisoldipine (M5) [cytosol] => Nisoldipine (M5) [periplasm]

797. Nisoldipine (M5) diffusion extracellular to periplasm
   Nisoldipine (M5) [extracellular space] <=> Nisoldipine (M5) [periplasm]

798. Norverapamil Glucuronide diffusion extracellular to periplasm
   Norverapamil Glucuronide [extracellular space] <=> Norverapamil Glucuronide [periplasm]

799. Glucuronate transport in via proton symport Norverapamil Glucuronide, periplasmatic
   proton [periplasm] + Norverapamil Glucuronide [periplasm] => proton [cytosol] + Norverapamil Glucuronide [cytosol]

800. Norverapamil diffusion extracellular to periplasm
   Norverapamil [extracellular space] <=> Norverapamil [periplasm]

801. Nitrazepam, Benzalin, Neozepam diffusion extracellular to periplasm
   Nitrazepam, Benzalin, Neozepam [extracellular space] <=> Nitrazepam, Benzalin, Neozepam [periplasm]

802. N-Hydroxylated Phenacetin Glucuronide diffusion extracellular to periplasm
   N-Hydroxylated Phenacetin Glucuronide [extracellular space] <=> N-Hydroxylated Phenacetin Glucuronide [periplasm]

803. Glucuronate transport in via proton symport N-Hydroxylated Phenacetin Glucuronide, periplasmatic
   N-Hydroxylated Phenacetin Glucuronide [periplasm] + proton [periplasm] => N-Hydroxylated Phenacetin Glucuronide [cytosol] + proton [cytosol]

804. beta-glucuronidase reaction product export N-Hydroxylated Phenacetin, periplasmatic
   N-Hydroxylated Phenacetin [cytosol] => N-Hydroxylated Phenacetin [periplasm]

805. N-Hydroxylated Phenacetin diffusion extracellular to periplasm
   N-Hydroxylated Phenacetin [extracellular space] <=> N-Hydroxylated Phenacetin [periplasm]

806. O2 transport in via diffusion, periplasmatic
   O2 [periplasm] => O2 [cytosol]

807. O2 diffusion extracellular to periplasm
   O2 [extracellular space] <=> O2 [periplasm]

808. octadecanoate (n-C18:0) diffusion extracellular to periplasm
   octadecanoate (n-C18:0) [extracellular space] <=> octadecanoate (n-C18:0) [periplasm]

809. Octadecanoate transport via proton symport, periplasmatic
   proton [periplasm] + octadecanoate (n-C18:0) [periplasm] => proton [cytosol] + octadecanoate (n-C18:0) [cytosol]

810. O-Desmethylepigalantamine Glucuronide diffusion extracellular to periplasm
   O-Desmethylepigalantamine Glucuronide [extracellular space] <=> O-Desmethylepigalantamine Glucuronide [periplasm]

811. Glucuronate transport in via proton symport O-Desmethylepigalantamine Glucuronide, periplasmatic
   proton [periplasm] + O-Desmethylepigalantamine Glucuronide [periplasm] => proton [cytosol] + O-Desmethylepigalantamine Glucuronide [cytosol]

812. beta-glucuronidase reaction product export O-Desmethylepigalantamine, periplasmatic
   O-Desmethylepigalantamine [cytosol] => O-Desmethylepigalantamine [periplasm]

813. O-Desmethylepigalantamine diffusion extracellular to periplasm
   O-Desmethylepigalantamine [extracellular space] <=> O-Desmethylepigalantamine [periplasm]

814. O-Desmethylgalantamine Glucuronide diffusion extracellular to periplasm
   O-Desmethylgalantamine Glucuronide [extracellular space] <=> O-Desmethylgalantamine Glucuronide [periplasm]

815. Glucuronate transport in via proton symport O-Desmethylgalantamine Glucuronide, periplasmatic
   proton [periplasm] + O-Desmethylgalantamine Glucuronide [periplasm] => proton [cytosol] + O-Desmethylgalantamine Glucuronide [cytosol]

816. beta-glucuronidase reaction product export O-Desmethylgalantamine, periplasmatic
   O-Desmethylgalantamine [cytosol] => O-Desmethylgalantamine [periplasm]

817. O-Desmethylgalantamine diffusion extracellular to periplasm
   O-Desmethylgalantamine [extracellular space] <=> O-Desmethylgalantamine [periplasm]

818. Etravarine Monohydroxylated Glucuronide (M7) diffusion extracellular to periplasm
   Etravarine Monohydroxylated Glucuronide (M7) [extracellular space] <=> Etravarine Monohydroxylated Glucuronide (M7) [periplasm]

819. Glucuronate transport in via proton symport Etravarine Monohydroxylated Glucuronide (M7), periplasmatic
   proton [periplasm] + Etravarine Monohydroxylated Glucuronide (M7) [periplasm] => proton [cytosol] + Etravarine Monohydroxylated Glucuronide (M7) [cytosol]

820. beta-glucuronidase reaction product export Etravarine Monohydroxylated (M1  M2  M3), periplasmatic
   Etravarine Monohydroxylated (M1, M2, M3) [cytosol] => Etravarine Monohydroxylated (M1, M2, M3) [periplasm]

821. Etravarine Monohydroxylated (M1, M2, M3) diffusion extracellular to periplasm
   Etravarine Monohydroxylated (M1, M2, M3) [extracellular space] <=> Etravarine Monohydroxylated (M1, M2, M3) [periplasm]

822. Phenobarbital O-Glucuronide diffusion extracellular to periplasm
   Phenobarbital O-Glucuronide [extracellular space] <=> Phenobarbital O-Glucuronide [periplasm]

823. Glucuronate transport in via proton symport Phenobarbital O-Glucuronide, periplasmatic
   proton [periplasm] + Phenobarbital O-Glucuronide [periplasm] => proton [cytosol] + Phenobarbital O-Glucuronide [cytosol]

824. beta-glucuronidase reaction product export P-Hydroxyphenobarbital, periplasmatic
   P-Hydroxyphenobarbital [cytosol] => P-Hydroxyphenobarbital [periplasm]

825. P-Hydroxyphenobarbital diffusion extracellular to periplasm
   P-Hydroxyphenobarbital [extracellular space] <=> P-Hydroxyphenobarbital [periplasm]

826. Oxalate secretion by diffusion, periplasmatic
   oxalate(2-) [cytosol] => oxalate(2-) [periplasm]

827. oxalate(2-) diffusion extracellular to periplasm
   oxalate(2-) [extracellular space] <=> oxalate(2-) [periplasm]

828. phenylacetate diffusion extracellular to periplasm
   phenylacetate [extracellular space] <=> phenylacetate [periplasm]

829. phenylacetate transport in via proton symporter, periplasmatic
   proton [periplasm] + phenylacetate [periplasm] <=> proton [cytosol] + phenylacetate [cytosol]

830. Lead diffusion extracellular to periplasm
   Lead [extracellular space] <=> Lead [periplasm]

831. Lead (Pb+2) ABC transporter, periplasmatic
   ATP [cytosol] + Water [cytosol] + Lead [cytosol] => ADP [cytosol] + proton [cytosol] + Lead [periplasm] + hydrogenphosphate [cytosol]

832. p-Cresol diffusion extracellular to periplasm
   p-Cresol [extracellular space] <=> p-Cresol [periplasm]

833. p-cresol transport via proton symport, periplasmatic
   proton [periplasm] + p-Cresol [periplasm] <=> proton [cytosol] + p-Cresol [cytosol]

834. Protoheme diffusion extracellular to periplasm
   Protoheme [extracellular space] <=> Protoheme [periplasm]

835. Heme transport via ABC system, periplasmatic
   ATP [cytosol] + Water [cytosol] + Protoheme [periplasm] => ADP [cytosol] + proton [cytosol] + Protoheme [cytosol] + hydrogenphosphate [cytosol]

836. L-phenylalanine diffusion extracellular to periplasm
   L-phenylalanine [extracellular space] <=> L-phenylalanine [periplasm]

837. L-phenylalanine transport via proton symport, periplasmatic
   proton [periplasm] + L-phenylalanine [periplasm] => proton [cytosol] + L-phenylalanine [cytosol]

838. Transport of L-Phenylalanine  via Diffusion, periplasmatic
   L-phenylalanine [periplasm] <=> L-phenylalanine [cytosol]

839. 3-(3-Hydroxyphenyl)Propionate Glucuronide diffusion extracellular to periplasm
   3-(3-Hydroxyphenyl)Propionate Glucuronide [extracellular space] <=> 3-(3-Hydroxyphenyl)Propionate Glucuronide [periplasm]

840. Glucuronate transport in via proton symport 3-(3-Hydroxyphenyl)Propionate Glucuronide, periplasmatic
   proton [periplasm] + 3-(3-Hydroxyphenyl)Propionate Glucuronide [periplasm] => proton [cytosol] + 3-(3-Hydroxyphenyl)Propionate Glucuronide [cytosol]

841. beta-glucuronidase reaction product export 3-(3-hydroxyphenyl)propionate, periplasmatic
   p-hydroxyphenylpropionic acid [cytosol] => p-hydroxyphenylpropionic acid [periplasm]

842. p-hydroxyphenylpropionic acid diffusion extracellular to periplasm
   p-hydroxyphenylpropionic acid [extracellular space] <=> p-hydroxyphenylpropionic acid [periplasm]

843. Phenacetin Glucuronide diffusion extracellular to periplasm
   Phenacetin Glucuronide [extracellular space] <=> Phenacetin Glucuronide [periplasm]

844. Glucuronate transport in via proton symport Phenacetin Glucuronide, periplasmatic
   proton [periplasm] + Phenacetin Glucuronide [periplasm] => proton [cytosol] + Phenacetin Glucuronide [cytosol]

845. Pimelate diffusion extracellular to periplasm
   Pimelate [extracellular space] <=> Pimelate [periplasm]

846. pimelate transport via diffusion, reversible, periplasmatic
   Pimelate [periplasm] <=> Pimelate [cytosol]

847. phosphate transport via ABC system, periplasmatic
   ATP [cytosol] + Water [cytosol] + hydrogenphosphate [periplasm] => ADP [cytosol] + proton [cytosol] + 2 hydrogenphosphate [cytosol]

848. PIt6b irreversible, periplasmatic
   proton [periplasm] + hydrogenphosphate [periplasm] => proton [cytosol] + hydrogenphosphate [cytosol]

849. PIt7ir, periplasmatic
   3 Sodium [periplasm] + hydrogenphosphate [periplasm] => 3 Sodium [cytosol] + hydrogenphosphate [cytosol]

850. hydrogenphosphate diffusion extracellular to periplasm
   hydrogenphosphate [extracellular space] <=> hydrogenphosphate [periplasm]

851. (R)-Pantothenate diffusion extracellular to periplasm
   (R)-Pantothenate [extracellular space] <=> (R)-Pantothenate [periplasm]

852. Pantothenate sodium symporter, periplasmatic
   Sodium [periplasm] + (R)-Pantothenate [periplasm] => Sodium [cytosol] + (R)-Pantothenate [cytosol]

853. Propionate transport via proton symport reversible, periplasmatic
   proton [cytosol] + Propionate [cytosol] <=> proton [periplasm] + Propionate [periplasm]

854. propionate diffusion extracellular to periplasm
   Propionate [extracellular space] <=> Propionate [periplasm]

855. Diphosphate exporter, periplasmatic
   Diphosphate [cytosol] => Diphosphate [periplasm]

856. Diphosphate diffusion extracellular to periplasm
   Diphosphate [extracellular space] <=> Diphosphate [periplasm]

857. Phenylpropanoate diffusion extracellular to periplasm
   Phenylpropanoate [extracellular space] <=> Phenylpropanoate [periplasm]

858. 3-phenylpropionate transport via proton symport, reversible, periplasmatic
   proton [periplasm] + Phenylpropanoate [periplasm] <=> proton [cytosol] + Phenylpropanoate [cytosol]

859. Probenecid Acyl Beta-D-Glucuronide diffusion extracellular to periplasm
   Probenecid Acyl Beta-D-Glucuronide [extracellular space] <=> Probenecid Acyl Beta-D-Glucuronide [periplasm]

860. Glucuronate transport in via proton symport Probenecid Acyl Beta-D-Glucuronide, periplasmatic
   proton [periplasm] + Probenecid Acyl Beta-D-Glucuronide [periplasm] => proton [cytosol] + Probenecid Acyl Beta-D-Glucuronide [cytosol]

861. beta-glucuronidase reaction product export Probenecid, periplasmatic
   Probenecid [cytosol] => Probenecid [periplasm]

862. Probenecid diffusion extracellular to periplasm
   Probenecid [extracellular space] <=> Probenecid [periplasm]

863. Prontosil Glucuronide diffusion extracellular to periplasm
   Prontosil Glucuronide [extracellular space] <=> Prontosil Glucuronide [periplasm]

864. Glucuronate transport in via proton symport Prontosil Glucuronide, periplasmatic
   proton [periplasm] + Prontosil Glucuronide [periplasm] => proton [cytosol] + Prontosil Glucuronide [cytosol]

865. beta-glucuronidase reaction product export Prontosil, periplasmatic
   Prontosil [cytosol] => Prontosil [periplasm]

866. Prontosil diffusion extracellular to periplasm
   Prontosil [extracellular space] <=> Prontosil [periplasm]

867. Propranolol Glucuronide diffusion extracellular to periplasm
   Propranolol Glucuronide [extracellular space] <=> Propranolol Glucuronide [periplasm]

868. Glucuronate transport in via proton symport Propranolol Glucuronide, periplasmatic
   proton [periplasm] + Propranolol Glucuronide [periplasm] => proton [cytosol] + Propranolol Glucuronide [cytosol]

869. beta-glucuronidase reaction product export Propranolol, periplasmatic
   Propranolol [cytosol] => Propranolol [periplasm]

870. Propranolol diffusion extracellular to periplasm
   Propranolol [extracellular space] <=> Propranolol [periplasm]

871. L-proline diffusion extracellular to periplasm
   L-proline [extracellular space] <=> L-proline [periplasm]

872. Transport of Proline via Pat4, periplasmatic
   L-proline [periplasm] <=> L-proline [cytosol]

873. L-proline transport via ABC system, periplasmatic
   ATP [cytosol] + Water [cytosol] + L-proline [periplasm] => ADP [cytosol] + proton [cytosol] + hydrogenphosphate [cytosol] + L-proline [cytosol]

874. L proline transport in via proton symport, periplasmatic
   proton [periplasm] + L-proline [periplasm] => proton [cytosol] + L-proline [cytosol]

875. Na+/Proline-L Symporter, periplasmatic
   Sodium [periplasm] + L-proline [periplasm] => Sodium [cytosol] + L-proline [cytosol]

876. Paroxetine Mii Glucuronide diffusion extracellular to periplasm
   Paroxetine Mii Glucuronide [extracellular space] <=> Paroxetine Mii Glucuronide [periplasm]

877. Glucuronate transport in via proton symport Paroxetine Mii Glucuronide, periplasmatic
   proton [periplasm] + Paroxetine Mii Glucuronide [periplasm] => proton [cytosol] + Paroxetine Mii Glucuronide [cytosol]

878. beta-glucuronidase reaction product export Paroxetine Mii, periplasmatic
   Paroxetine Mii [cytosol] => Paroxetine Mii [periplasm]

879. Paroxetine Mii diffusion extracellular to periplasm
   Paroxetine Mii [extracellular space] <=> Paroxetine Mii [periplasm]

880. Paroxetine Mi Glucuronide diffusion extracellular to periplasm
   Paroxetine Mi Glucuronide [extracellular space] <=> Paroxetine Mi Glucuronide [periplasm]

881. Glucuronate transport in via proton symport Paroxetine Mi Glucuronide, periplasmatic
   proton [periplasm] + Paroxetine Mi Glucuronide [periplasm] => proton [cytosol] + Paroxetine Mi Glucuronide [cytosol]

882. beta-glucuronidase reaction product export Paroxetine Mi, periplasmatic
   Paroxetine Mi [cytosol] => Paroxetine Mi [periplasm]

883. Paroxetine Mi diffusion extracellular to periplasm
   Paroxetine Mi [extracellular space] <=> Paroxetine Mi [periplasm]

884. pitavastatin-glucuronide diffusion extracellular to periplasm
   pitavastatin-glucuronide [extracellular space] <=> pitavastatin-glucuronide [periplasm]

885. Glucuronate transport in via proton symport pitavastatin-glucuronide, periplasmatic
   proton [periplasm] + pitavastatin-glucuronide [periplasm] => proton [cytosol] + pitavastatin-glucuronide [cytosol]

886. beta-glucuronidase reaction product export pitavastatin, periplasmatic
   pitavastatin [cytosol] => pitavastatin [periplasm]

887. pitavastatin diffusion extracellular to periplasm
   pitavastatin [extracellular space] <=> pitavastatin [periplasm]

888. pravastatin glucuronide diffusion extracellular to periplasm
   pravastatin glucuronide [extracellular space] <=> pravastatin glucuronide [periplasm]

889. Glucuronate transport in via proton symport pravastatin glucuronide, periplasmatic
   proton [periplasm] + pravastatin glucuronide [periplasm] => proton [cytosol] + pravastatin glucuronide [cytosol]

890. beta-glucuronidase reaction product export pravastatin, periplasmatic
   pravastatin [cytosol] => pravastatin [periplasm]

891. pravastatin diffusion extracellular to periplasm
   pravastatin [extracellular space] <=> pravastatin [periplasm]

892. Pyridoxamine diffusion extracellular to periplasm
   Pyridoxamine [extracellular space] <=> Pyridoxamine [periplasm]

893. Pyridoxamine transport via ECF transporter, periplasmatic
   ATP [cytosol] + Water [cytosol] + Pyridoxamine [periplasm] => ADP [cytosol] + proton [cytosol] + hydrogenphosphate [cytosol] + Pyridoxamine [cytosol]

894. Pyridoxine diffusion extracellular to periplasm
   Pyridoxine [extracellular space] <=> Pyridoxine [periplasm]

895. Pyridoxine transport via ECF transporter, periplasmatic
   ATP [cytosol] + Water [cytosol] + Pyridoxine [periplasm] => ADP [cytosol] + proton [cytosol] + hydrogenphosphate [cytosol] + Pyridoxine [cytosol]

896. Pyridoxal diffusion extracellular to periplasm
   Pyridoxal [extracellular space] <=> Pyridoxal [periplasm]

897. Pyridoxal transport via ECF transporter, periplasmatic
   ATP [cytosol] + Water [cytosol] + Pyridoxal [periplasm] => ADP [cytosol] + proton [cytosol] + hydrogenphosphate [cytosol] + Pyridoxal [cytosol]

898. Lactam N-Glucuronide Of R406 diffusion extracellular to periplasm
   Lactam N-Glucuronide Of R406 [extracellular space] <=> Lactam N-Glucuronide Of R406 [periplasm]

899. Glucuronate transport in via proton symport Lactam N-Glucuronide Of R406, periplasmatic
   proton [periplasm] + Lactam N-Glucuronide Of R406 [periplasm] => proton [cytosol] + Lactam N-Glucuronide Of R406 [cytosol]

900. beta-glucuronidase reaction product export R406, periplasmatic
   R406 [cytosol] => R406 [periplasm]

901. R406 diffusion extracellular to periplasm
   R406 [extracellular space] <=> R406 [periplasm]

902. Glucuronide R529 diffusion extracellular to periplasm
   Glucuronide R529 [extracellular space] <=> Glucuronide R529 [periplasm]

903. Glucuronate transport in via proton symport Glucuronide R529, periplasmatic
   proton [periplasm] + Glucuronide R529 [periplasm] => proton [cytosol] + Glucuronide R529 [cytosol]

904. beta-glucuronidase reaction product export R529, periplasmatic
   R529 [cytosol] => R529 [periplasm]

905. R529 diffusion extracellular to periplasm
   R529 [extracellular space] <=> R529 [periplasm]

906. R788 (Fostamatinib) diffusion extracellular to periplasm
   R788 (Fostamatinib) [extracellular space] <=> R788 (Fostamatinib) [periplasm]

907. regorafenib-N-?î?Ö-glucuronide diffusion extracellular to periplasm
   regorafenib-N-ß-glucuronide [extracellular space] <=> regorafenib-N-ß-glucuronide [periplasm]

908. Glucuronate transport in via proton symport regorafenib-glucuronide, periplasmatic
   proton [periplasm] + regorafenib-N-ß-glucuronide [periplasm] => proton [cytosol] + regorafenib-N-ß-glucuronide [cytosol]

909. beta-glucuronidase reaction product export regorafenib, periplasmatic
   Regorafenib [cytosol] => Regorafenib [periplasm]

910. Regorafenib diffusion extracellular to periplasm
   Regorafenib [extracellular space] <=> Regorafenib [periplasm]

911. Repaglinide Acyl-Beta-D-Glucuronide diffusion extracellular to periplasm
   Repaglinide Acyl-Beta-D-Glucuronide [extracellular space] <=> Repaglinide Acyl-Beta-D-Glucuronide [periplasm]

912. Glucuronate transport in via proton symport Repaglinide Acyl-Beta-D-Glucuronide, periplasmatic
   proton [periplasm] + Repaglinide Acyl-Beta-D-Glucuronide [periplasm] => proton [cytosol] + Repaglinide Acyl-Beta-D-Glucuronide [cytosol]

913. beta-glucuronidase reaction product export Repaglinide, periplasmatic
   Repaglinide [cytosol] => Repaglinide [periplasm]

914. Repaglinide diffusion extracellular to periplasm
   Repaglinide [extracellular space] <=> Repaglinide [periplasm]

915. Riboflavin diffusion extracellular to periplasm
   Riboflavin [extracellular space] <=> Riboflavin [periplasm]

916. riboflavin transport in via proton symport reversible, periplasmatic
   proton [periplasm] + Riboflavin [periplasm] <=> proton [cytosol] + Riboflavin [cytosol]

917. D-ribose diffusion extracellular to periplasm
   D-ribose [extracellular space] <=> D-ribose [periplasm]

918. D-ribose transport via ABC system, periplasmatic, EC 3.6.3.17
   ATP [cytosol] + Water [cytosol] + D-ribose [periplasm] => ADP [cytosol] + proton [cytosol] + hydrogenphosphate [cytosol] + D-ribose [cytosol]

919. D-ribose transport out via ABC system, periplasmatic
   ATP [cytosol] + Water [cytosol] + D-ribose [cytosol] => ADP [cytosol] + proton [cytosol] + hydrogenphosphate [cytosol] + D-ribose [periplasm]

920. L-Rhamnose diffusion extracellular to periplasm
   L-Rhamnose [extracellular space] <=> L-Rhamnose [periplasm]

921. L-rhamnose transport via proton symport, periplasmatic
   proton [periplasm] + L-Rhamnose [periplasm] <=> proton [cytosol] + L-Rhamnose [cytosol]